A KEGG organism pathway
Organism: Salmonella enterica subsp. enterica serovar Enteritidis EC20090135 (Prokaryotes > Bacteria > Enterobacteria > Salmonella)
Projected from a reference pathway through KEGG orthologs, so not all of it need apply to this organism.

## Reaction sequence 1
(1) L-Arginine => N2-Succinyl-L-arginine. Succinyl-CoA + L-Arginine <=> CoA + N2-Succinyl-L-arginine (R00832, EC 2.3.1.109). Catalysed by arginine N-succinyltransferase: AU38_09000.
(2) N2-Succinyl-L-arginine => N2-Succinyl-L-ornithine. N2-Succinyl-L-arginine + 2 H2O <=> N2-Succinyl-L-ornithine + CO2 + 2 Ammonia (R04189, EC 3.5.3.23). Catalysed by succinylarginine dihydrolase: AU38_08990.
(3) N2-Succinyl-L-ornithine => N-Succinyl-L-glutamate 5-semialdehyde. N2-Succinyl-L-ornithine + 2-Oxoglutarate <=> N-Succinyl-L-glutamate 5-semialdehyde + L-Glutamate (R04217, EC 2.6.1.81). Catalysed by succinylornithine aminotransferase: AU38_09005.
(4) N-Succinyl-L-glutamate 5-semialdehyde => N-Succinyl-L-glutamate. N-Succinyl-L-glutamate 5-semialdehyde + NAD+ + H2O <=> N-Succinyl-L-glutamate + NADH + H+ (R05049, EC 1.2.1.71). Catalysed by succinylglutamic semialdehyde dehydrogenase: astD (AU38_08995).
(5) N-Succinyl-L-glutamate => L-Glutamate. N-Succinyl-L-glutamate + H2O <=> L-Glutamate + Succinate (R00411, EC 3.5.1.96). Catalysed by succinylglutamate desuccinylase: AU38_08985.

## Reaction sequence 2
(1) L-Arginine => Agmatine. L-Arginine <=> Agmatine + CO2 (R00566, EC 4.1.1.19). Catalysed by arginine decarboxylase: AU38_21020; arginine decarboxylase: AU38_14890.
(2) Agmatine => Putrescine. Agmatine + H2O <=> Putrescine + Urea (R01157, EC 3.5.3.11). Catalysed by agmatinase: AU38_14845.
(3) New starting compound: S-Adenosyl-L-methionine => S-Adenosylmethioninamine. S-Adenosyl-L-methionine + H+ <=> S-Adenosylmethioninamine + CO2 (R00178, EC 4.1.1.50). Catalysed by S-adenosylmethionine decarboxylase: AU38_00845.
(4) S-Adenosylmethioninamine + Putrescine => Spermidine. S-Adenosylmethioninamine + Putrescine <=> 5'-Methylthioadenosine + Spermidine (R01920, EC 2.5.1.16). Catalysed by spermidine synthase: AU38_00850.

## Reaction sequence 3
(1) L-Glutamate => L-Glutamyl 5-phosphate. ATP + L-Glutamate <=> ADP + L-Glutamyl 5-phosphate (R00239, EC 2.7.2.11). Catalysed by glutamate 5-kinase: AU38_01545.
(2) L-Glutamyl 5-phosphate => L-Glutamate 5-semialdehyde. L-Glutamate 5-semialdehyde + Orthophosphate + NADP+ <=> L-Glutamyl 5-phosphate + NADPH + H+ (R03313, EC 1.2.1.41). Catalysed by glutamate-5-semialdehyde dehydrogenase: AU38_01550.
(3) L-Glutamate 5-semialdehyde <=> (S)-1-Pyrroline-5-carboxylate. L-Glutamate 5-semialdehyde <=> (S)-1-Pyrroline-5-carboxylate + H2O (R03314). Non-enzymatic.
(4) (S)-1-Pyrroline-5-carboxylate <=> L-Proline. L-Proline + NADP+ <=> (S)-1-Pyrroline-5-carboxylate + NADPH + H+ (R01251, EC 1.5.1.2). Catalysed by pyrroline-5-carboxylate reductase: AU38_01875.

## Reaction sequence 4
(1) L-Proline => (S)-1-Pyrroline-5-carboxylate. L-Proline + Quinone <=> (S)-1-Pyrroline-5-carboxylate + Hydroquinone (R01253, EC 1.5.5.2). Catalysed by RHH-type transcriptional regulator, proline utilization regulon repressor / proline dehydrogenase / delta 1-pyrroline-5-carboxylate dehydrogenase: putA (AU38_05085).
(2) (S)-1-Pyrroline-5-carboxylate <=> L-Glutamate 5-semialdehyde. L-Glutamate 5-semialdehyde <=> (S)-1-Pyrroline-5-carboxylate + H2O (R03314). Non-enzymatic.
(3) L-Glutamate 5-semialdehyde => L-Glutamate. L-Glutamate 5-semialdehyde + NADP+ + H2O <=> L-Glutamate + NADPH + H+ (R13148, EC 1.2.1.88). Catalysed by RHH-type transcriptional regulator, proline utilization regulon repressor / proline dehydrogenase / delta 1-pyrroline-5-carboxylate dehydrogenase: putA.

## Further reactions
gamma-L-Glutamylputrescine => gamma-Glutamyl-gamma-aminobutyraldehyde. gamma-L-Glutamylputrescine + H2O + Oxygen <=> gamma-Glutamyl-gamma-aminobutyraldehyde + Ammonia + Hydrogen peroxide (R07415, EC 1.4.3.-). Catalysed by gamma-glutamylputrescine oxidase: AU38_15100.
(S)-1-Pyrroline-5-carboxylate <=> L-Proline. L-Proline + NAD+ <=> (S)-1-Pyrroline-5-carboxylate + NADH + H+ (R01248, EC 1.5.1.2). Catalysed by pyrroline-5-carboxylate reductase: AU38_01875.
L-Ornithine => Putrescine. L-Ornithine <=> Putrescine + CO2 (R00670, EC 4.1.1.17). Catalysed by ornithine decarboxylase: AU38_03425, AU38_15025.
4-Aminobutyraldehyde => 4-Aminobutanoate. 4-Aminobutyraldehyde + NAD+ + H2O <=> 4-Aminobutanoate + NADH + H+ (R02549, EC 1.2.1.19). Catalysed by aminobutyraldehyde dehydrogenase: AU38_07530.
Putrescine => N-Acetylputrescine. Acetyl-CoA + Putrescine <=> CoA + N-Acetylputrescine (R01154, EC 2.3.1.57). Catalysed by diamine N-acetyltransferase: AU38_08000.
Putrescine => 4-Aminobutyraldehyde. Putrescine + 2-Oxoglutarate <=> 4-Aminobutyraldehyde + L-Glutamate (R01155, EC 2.6.1.82). Catalysed by putrescine aminotransferase: AU38_15575.
Creatinine => N-Methylhydantoin. Creatinine + H2O <=> N-Methylhydantoin + Ammonia (R02922, EC 3.5.4.21). Catalysed by cytosine/creatinine deaminase: AU38_16140.
L-Glutamate 5-semialdehyde => L-Glutamate. L-Glutamate 5-semialdehyde + NAD+ + H2O <=> L-Glutamate + NADH + H+ (R00245, EC 1.2.1.88). Catalysed by RHH-type transcriptional regulator, proline utilization regulon repressor / proline dehydrogenase / delta 1-pyrroline-5-carboxylate dehydrogenase: putA.
(S)-1-Pyrroline-5-carboxylate => L-Glutamate. (S)-1-Pyrroline-5-carboxylate + NAD+ + 2 H2O <=> L-Glutamate + NADH + H+ (R00707, EC 1.2.1.88). Catalysed by RHH-type transcriptional regulator, proline utilization regulon repressor / proline dehydrogenase / delta 1-pyrroline-5-carboxylate dehydrogenase: putA.
L-1-Pyrroline-3-hydroxy-5-carboxylate => Hydroxyproline. Hydroxyproline + NAD+ <=> L-1-Pyrroline-3-hydroxy-5-carboxylate + NADH + H+ (R03291, EC 1.5.1.2). Catalysed by pyrroline-5-carboxylate reductase: AU38_01875.
L-1-Pyrroline-3-hydroxy-5-carboxylate => Hydroxyproline. Hydroxyproline + NADP+ <=> L-1-Pyrroline-3-hydroxy-5-carboxylate + NADPH + H+ (R03293, EC 1.5.1.2). Catalysed by pyrroline-5-carboxylate reductase: AU38_01875.
L-4-Hydroxyglutamate semialdehyde => L-erythro-4-Hydroxyglutamate. L-erythro-4-Hydroxyglutamate + NADH + H+ <=> L-4-Hydroxyglutamate semialdehyde + NAD+ + H2O (R05051, EC 1.2.1.88). Catalysed by RHH-type transcriptional regulator, proline utilization regulon repressor / proline dehydrogenase / delta 1-pyrroline-5-carboxylate dehydrogenase: putA.
L-erythro-4-Hydroxyglutamate => (4R)-4-Hydroxy-2-oxoglutarate. L-erythro-4-Hydroxyglutamate + 2-Oxoglutarate <=> (4R)-4-Hydroxy-2-oxoglutarate + L-Glutamate (R05052, EC 2.6.1.1). Catalysed by aspartate aminotransferase: AU38_04675.
L-1-Pyrroline-3-hydroxy-5-carboxylate => L-erythro-4-Hydroxyglutamate. L-1-Pyrroline-3-hydroxy-5-carboxylate + NAD+ + 2 H2O <=> L-erythro-4-Hydroxyglutamate + NADH + H+ (R04444, EC 1.2.1.88). Catalysed by RHH-type transcriptional regulator, proline utilization regulon repressor / proline dehydrogenase / delta 1-pyrroline-5-carboxylate dehydrogenase: putA.
L-1-Pyrroline-3-hydroxy-5-carboxylate => L-erythro-4-Hydroxyglutamate. L-1-Pyrroline-3-hydroxy-5-carboxylate + NADP+ + 2 H2O <=> L-erythro-4-Hydroxyglutamate + NADPH + H+ (R04445, EC 1.2.1.88). Catalysed by RHH-type transcriptional regulator, proline utilization regulon repressor / proline dehydrogenase / delta 1-pyrroline-5-carboxylate dehydrogenase: putA.
Peptide => L-Proline. Peptide + H2O <=> L-Proline + Peptide (R00135, EC 3.4.11.5). Catalysed by proline iminopeptidase: AU38_08625.

The pathway described above: Arginine and proline metabolism - Salmonella enterica subsp. enterica serovar Enteritidis EC20090135
KEGG pathway sena00330
Class: Metabolism > Amino acid metabolism

## Modules complete in this genome
Polyamine biosynthesis, arginine => agmatine => putrescine => spermidine (M00133)
Proline biosynthesis, glutamate => proline (M00015)
Arginine succinyltransferase pathway, arginine => glutamate (M00879)
Proline degradation, proline => glutamate (M00970)
